Cardiolipin Biosynthesis CL(i-13:0/i-20:0/i-21:0/a-25:0)[rac] (SMP0479880)

Organism: Homo sapiens
Category: Metabolite Pathway / Metabolic

Summary
Cardiolipin (CL) is an important component of the inner mitochondrial membrane where it constitutes about 20% of the total lipid composition. It is essential for the optimal function of numerous enzymes that are involved in mitochondrial energy metabolism (Wikipedia). Cardiolipin biosynthesis occurs mainly in the mitochondria, but there also exists an alternative synthesis route for CDP-diacylglycerol that takes place in the endoplasmic reticulum. This second route may supplement this pathway. All membrane-localized enzymes are coloured dark green in the image. First, dihydroxyacetone phosphate (or glycerone phosphate) from glycolysis is used by the cytosolic enzyme glycerol-3-phosphate dehydrogenase [NAD(+)] to synthesize sn-glycerol 3-phosphate. Second, the mitochondrial outer membrane enzyme glycerol-3-phosphate acyltransferase esterifies an acyl-group to the sn-1 position of sn-glycerol 3-phosphate to form 1-acyl-sn-glycerol 3-phosphate (lysophosphatidic acid or LPA). Third, the enzyme 1-acyl-sn-glycerol-3-phosphate acyltransferase converts LPA into phosphatidic acid (PA or 1,2-diacyl-sn-glycerol 3-phosphate) by esterifying an acyl-group to the sn-2 position of the glycerol backbone. PA is then transferred to the inner mitochondrial membrane to continue cardiolipin synthesis. Fourth, magnesium-dependent phosphatidate cytidylyltransferase catalyzes the conversion of PA into CDP-diacylglycerol. Fifth, CDP-diacylglycerol--glycerol-3-phosphate 3-phosphatidyltransferase synthesizes phosphatidylglycerophosphate (PGP). Sixth, phosphatidylglycerophosphatase and protein-tyrosine phosphatase dephosphorylates PGP to form phosphatidylglycerol (PG). Last, cardiolipin synthase catalyzes the synthesis of cardiolipin by transferring a phosphatidyl group from a second CDP-diacylglycerol to PG. It requires a divalent metal cation cofactor.

Reactions among these elements
1. Dihydroxyacetone phosphate + NADH => Glycerol 3-phosphate + NAD; catalyst: Glycerol-3-phosphate dehydrogenase [NAD(+)], cytoplasmic (GPD1)
2. Isotridecanoyl-CoA + Glycerol 3-phosphate => Coenzyme A + LysoPA(i-13:0/0:0); catalyst: Glycerol-3-phosphate acyltransferase (GPAM)
3. LysoPA(i-13:0/0:0) + Isoeicosanoyl-CoA => PA(i-13:0/i-20:0) + Coenzyme A; catalyst: 1-Acyl-sn-glycerol-3-phosphate acyltransferase epsilon (AGPAT5)
4. Cytidine triphosphate + PA(i-13:0/i-20:0) => Pyrophosphate + CDP-DG(i-13:0/i-20:0); catalyst: Phosphatidate cytidylyltransferase 2 (CDS2)
5. CDP-DG(i-13:0/i-20:0) + Glycerol 3-phosphate => PGP(i-13:0/i-20:0) + Cytidine monophosphate; catalyst: CDP-diacylglycerol--glycerol-3-phosphate 3-phosphatidyltransferase, mitochondrial (PGS1)

Proteins
Glycerol-3-phosphate dehydrogenase [NAD(+)], cytoplasmic (GPD1, P21695); 1-Acyl-sn-glycerol-3-phosphate acyltransferase epsilon (AGPAT5, Q9NUQ2); Phosphatidate cytidylyltransferase 2 (CDS2, O95674); CDP-diacylglycerol--glycerol-3-phosphate 3-phosphatidyltransferase, mitochondrial (PGS1, Q32NB8); Phosphatidylglycerophosphatase and protein-tyrosine phosphatase 1 (PTPMT1, Q8WUK0); Cardiolipin synthase (CRLS1, Q9UJA2); Glycerol-3-phosphate acyltransferase

Genes in the diagram
GPAM

Metabolites
CDP-DG(i-13:0/i-20:0); CDP-DG(i-21:0/a-25:0); Coenzyme A; Cytidine monophosphate; Cytidine triphosphate; Dihydroxyacetone phosphate; Glycerol 3-phosphate; Hydrogen Ion; Isoeicosanoyl-CoA; Isotridecanoyl-CoA; LysoPA(i-13:0/0:0); NAD; NADH; PA(i-13:0/i-20:0); PG(16:0/16:0); PGP(i-13:0/i-20:0); Phosphate; Pyrophosphate; Water

References
PMID 16678169, PMID 21173190, PMID 22409430, PMID 24549054, PMID 7772607, PMID 14702039, PMID 17974005